1749074.0 (lanl/friendlyNets): superpathway of chorismate metabolism
Organism: Mycoplasma sp. (ex Biomphalaria glabrata)
3 reactions.
The model file names no subsystems; reactions are grouped by the subsystem or pathway that their identifiers have in BiGG, VMH, KEGG or MetaCyc, so a group may be only a fragment of its pathway.

- 1-4-Dihydroxy-2-naphthoate + Farnesylfarnesylgeraniol => 2-Demethylmenaquinol 8 + CO2 + PPi in the cytosol. 1,4-dihydroxy-2-naphthoate octaprenyltransferase (EC 2.5.1.74), no gene assigned.
- S-Adenosyl-L-methionine + 2-Demethylmenaquinol 8 => Menaquinol 8 + S-Adenosyl-homocysteine + H+ in the cytosol. S-adenosylmethione:2-demthylmenaquinole methyltransferase (menaquinone 8) (EC 2.1.1.163), no gene assigned.
- S-Adenosyl-L-methionine + 2-Octaprenyl-3-methyl-5-hydroxy-6-methoxy-1,4-benzoquinone => Ubiquinol-8 + S-Adenosyl-homocysteine + H+ in the cytosol. 5-demethylubiquinone-8 methyltransferase (EC 2.1.1.64), no gene assigned.